AGORA2 Salmonella enterica subsp enterica serovar Enteritidis str 648905 5 18: Glutathione metabolism
Organism: Salmonella enterica subsp enterica serovar Enteritidis str 648905 5 18
13 reactions and 24 genes.

- L-cysteinylglycine + H2O → L-cysteine + Glycine in the cytosol. Alanyl Aminopeptidase (Cys-Gly) (EC 3.4.11.1, 3.4.11.2, 3.4.11.23, 3.4.13.-, 3.4.13.18), encoded by (SEEE5518_RS25450 or WP_001018214.1) or SEEE5518_RS37880 or SEEE5518_RS29635 or SEEE5518_RS45885 or SEEE5518_RS30265 or (SEEE5518_RS24965 or WP_000133534.1) or (SEEE5518_RS30265 or SEEE5518_RS39215). Rhea 28786; KEGG R00899; MetaNetX MNXR95828.
- ATP + L-cysteine + L-glutamate → ADP + gamma-L-Glutamyl-L-cysteine + H+ + phosphate in the cytosol. Gamma-Glutamylcysteine Synthetase (EC 6.3.2.2), encoded by SEEE5518_RS36620 or WP_000611821.1 or WP_001196907.1. Rhea 13288; KEGG R00894; MetaNetX MNXR100074.
- ATP + gamma-L-Glutamyl-L-cysteine + Glycine → ADP + Reduced glutathione + H+ + phosphate in the cytosol. Glutathione Synthetase (EC 6.3.2.3), encoded by SEEE5518_RS35230 or WP_000593248.1. Rhea 13560; KEGG R00497; MetaNetX MNXR100450.
- 15(S)-HPETE(1-) + 2 Reduced glutathione ⇌ Oxidized glutathione + H2O + (15S)-15-Hydroxy-5,8,11-cis-13-trans-eicosatetraenoate in the cytosol. Glutathione: 15-HPETE oxidoreductase, encoded by WP_001181567.1 or SEEE5518_RS31415.
- 2 Reduced glutathione + NADP+ ⇌ Oxidized glutathione + H+ + NADPH in the cytosol. glutathione disulfide reductase (EC 1.8.1.7), encoded by SEEE5518_RS44815. MetaNetX MNXR2826.
- 2 Reduced glutathione + Hydrogen peroxide → Oxidized glutathione + 2 H2O in the cytosol. Glutathione Peroxidase (EC 1.11.1.9), encoded by (SEEE5518_RS31415 or WP_001181567.1) or (WP_001181567.1 or SEEE5518_RS31415). MetaNetX MNXR2828.
- (gamma-Glutamylcysteine)n-glycine + Reduced glutathione ⇌ [Glu(-Cys)]n+1-Gly + Glycine in the cytosol. Glutathione:poly(4-glutamyl-cysteinyl)glycine 4-glutamylcysteinyltransferase, encoded by WP_000805107.1.
- gamma-L-Glutamyl-L-cysteine → 5-oxoprolinate + L-cysteine in the cytosol. (5-L-Glutamyl)-L-Amino-Acid 5-Glutamyltransferase (Cyclizing) (EC 2.3.2.4), encoded by WP_001219167.1. KEGG R02743; MetaNetX MNXR105350.
- 5-oxoprolinate + ATP + 2 H2O → ADP + L-glutamate + H+ + phosphate in the cytosol. 5-Oxoproline Amidohydrolase (ATP-Hydrolysing) (Ir) (EC 3.5.2.9), encoded by SEEE5518_RS35315 or WP_000105553.1. MetaNetX MNXR33124.
- L-3-Cyanoalanine + L-glutamate + H+ ⇌ gamma-Glutamyl-beta-cyanoalanine + H2O in the cytosol. (5-Glutamyl)-peptide:amino-acid 5-glutamyltransferase (EC 2.3.2.2), encoded by SEEE5518_RS44590. MetaNetX MNXR74185.
- L-3-Cyanoalanine + L-glutamate + 2 H+ → gamma-Glutamyl-3-aminopropiononitrile + CO2 + H2O in the cytosol. (5-Glutamyl)-peptide:amino-acid 5-glutamyltransferase (EC 2.3.2.2), encoded by SEEE5518_RS44590. MetaNetX MNXR79647.
- L-cysteinylglycine + L-glutamate → Reduced glutathione + H2O in the cytosol. Gamma-glutamyltransferase (EC 2.3.2.2), encoded by SEEE5518_RS44590. MetaNetX MNXR31648.
- N1,N8-Bis(glutathionyl)spermidine + Hydroperoxide ⇌ H2O + ROH + Trypanothione disulfide in the cytosol. trypanothione:hydroperoxide oxidoreductase, encoded by WP_001068686.1 or WP_000152297.1.

Genes: SEEE5518_RS44590, SEEE5518_RS25450, WP_001018214.1, SEEE5518_RS37880, SEEE5518_RS29635, SEEE5518_RS45885, SEEE5518_RS30265, SEEE5518_RS24965, WP_000133534.1, SEEE5518_RS39215, SEEE5518_RS36620, WP_000611821.1, WP_001196907.1, WP_001181567.1, SEEE5518_RS31415, SEEE5518_RS44815, SEEE5518_RS35230, WP_000593248.1, SEEE5518_RS35315, WP_000105553.1, WP_000805107.1, WP_001068686.1, WP_000152297.1, WP_001219167.1